Tyrosine, Tryptophan, and Phenylalanine Metabolism in Corynebacterium ureicelerivorans IMMIB RIV 2301
Subsystem of EMBL GEMs Corynebacterium ureicelerivorans IMMIB RIV 2301, a genome-scale metabolic model of Corynebacterium ureicelerivorans IMMIB RIV 2301. It holds 20 reactions and 17 genes.
The model file names no subsystems; reactions are grouped by the subsystem or pathway that their identifiers have in BiGG, VMH, KEGG or MetaCyc, so a group may be only a fragment of its pathway.

- D-Erythrose 4-phosphate + H2O + Phosphoenolpyruvate => 2-Dehydro-3-deoxy-D-arabino-heptonate 7-phosphate + Phosphate in the cytosol. 3-deoxy-D-arabino-heptulosonate 7-phosphate synthetase (EC 2.5.1.54), encoded by WP_038612388.1.
- 2-Dehydro-3-deoxy-D-arabino-heptonate 7-phosphate => 3-Dehydroquinate + Phosphate in the cytosol. 3-dehydroquinate synthase (EC 4.2.3.4), encoded by WP_038611797.1.
- 3-Dehydroquinate => 3-Dehydroshikimate + H2O in the cytosol. 3-dehydroquinate dehydratase, irreversible (EC 4.2.1.10), encoded by WP_038611794.1.
- 3-Dehydroshikimate + H+ + Nicotinamide adenine dinucleotide phosphate - reduced <=> Nicotinamide adenine dinucleotide phosphate + Shikimate in the cytosol. Shikimate dehydrogenase (EC 1.1.1.282), encoded by WP_038611803.1.
- ATP + Shikimate => ADP + H+ + Shikimate 5-phosphate in the cytosol. Shikimate kinase (EC 2.7.1.71), encoded by WP_038610927.1 or WP_038614121.1.
- Phosphoenolpyruvate + Shikimate 5-phosphate <=> 5-O-(1-Carboxyvinyl)-3-phosphoshikimate + Phosphate in the cytosol. 3-phosphoshikimate 1-carboxyvinyltransferase (EC 2.5.1.19), encoded by WP_069202876.1.
- 5-O-(1-Carboxyvinyl)-3-phosphoshikimate => Chorismate + Phosphate in the cytosol. Chorismate synthase (EC 4.2.3.5), encoded by WP_038611800.1.
- Chorismate + L-Glutamine => Anthranilate + L-Glutamate + H+ + Pyruvate in the cytosol. Anthranilate synthase (EC 4.1.3.27), encoded by WP_038613501.1 and WP_038613505.1.
- Anthranilate + 5-Phospho-alpha-D-ribose 1-diphosphate => Diphosphate + N-(5-Phospho-D-ribosyl)anthranilate in the cytosol. Anthranilate phosphoribosyltransferase (EC 2.4.2.18), encoded by WP_038613505.1.
- N-(5-Phospho-D-ribosyl)anthranilate => 1-(2-Carboxyphenylamino)-1-deoxy-D-ribulose 5-phosphate in the cytosol. Phosphoribosylanthranilate isomerase (irreversible) (EC 5.3.1.24), encoded by WP_038613507.1.
- 1-(2-Carboxyphenylamino)-1-deoxy-D-ribulose 5-phosphate + H+ => C'-(3-Indolyl)-glycerol 3-phosphate + CO2 + H2O in the cytosol. Indole-3-glycerol-phosphate synthase (EC 4.1.1.48), encoded by WP_038612255.1 or WP_038613507.1.
- C'-(3-Indolyl)-glycerol 3-phosphate + L-Serine => Glyceraldehyde 3-phosphate + H2O + L-Tryptophan in the cytosol. Tryptophan synthase (indoleglycerol phosphate) (EC 4.2.1.20), encoded by WP_038613509.1 and WP_038613511.1.
- C'-(3-Indolyl)-glycerol 3-phosphate => Glyceraldehyde 3-phosphate + Indole in the cytosol. Tryptophan synthase (indoleglycerol phosphate) (EC 4.2.1.20), encoded by WP_038613509.1 and WP_038613511.1.
- Indole + L-Serine => H2O + L-Tryptophan in the cytosol. Tryptophan synthase (indole) (EC 4.2.1.20), encoded by WP_038613509.1 and WP_038613511.1.
- 2-Oxoglutarate + L-Phenylalanine <=> L-Glutamate + Phenylpyruvate in the cytosol. Phenylalanine transaminase (EC 2.6.1.9), no gene assigned.
- 2-Oxoglutarate + L-Tyrosine <=> 3-(4-Hydroxyphenyl)pyruvate + L-Glutamate in the cytosol. Tyrosine transaminase (EC 2.6.1.1, 2.6.1.5, 2.6.1.57), no gene assigned.
- Chorismate => Prephenate in the cytosol. Chorismate mutase (EC 5.4.99.5), no gene assigned.
- Nicotinamide adenine dinucleotide + Prephenate => 3-(4-Hydroxyphenyl)pyruvate + CO2 + Nicotinamide adenine dinucleotide - reduced in the cytosol. Prephenate dehydrogenase (EC 1.3.1.12), encoded by WP_038609130.1.
- H+ + Prephenate => CO2 + H2O + Phenylpyruvate in the cytosol. Prephenate dehydratase (EC 4.2.1.91), encoded by WP_038613280.1.
- H+ + Indolepyruvate <=> CO2 + Indole 3 acetaldehyde in the cytosol. Indole 3 pyruvate decarboxylase (EC 4.1.1.74), encoded by WP_038612918.1.

Genes: WP_038613505.1, WP_038613501.1, WP_038611800.1, WP_038612388.1, WP_038611797.1, WP_038611794.1, WP_038612255.1, WP_038613507.1, WP_038612918.1, WP_038609130.1, WP_038613280.1, WP_069202876.1, WP_038611803.1, WP_038610927.1, WP_038614121.1, WP_038613509.1, WP_038613511.1